Cardiolipin Biosynthesis CL(18:1(11Z)/18:1(9Z)/18:1(11Z)/22:5(4Z,7Z,10Z,13Z,16Z)) (SMP0094079, PW095100)

Organism: Rattus norvegicus
Category: Metabolic

Summary
Cardiolipin (CL) is an important component of the inner mitochondrial membrane where it constitutes about 20% of the total lipid composition. It is essential for the optimal function of numerous enzymes that are involved in mitochondrial energy metabolism (Wikipedia). Cardiolipin biosynthesis occurs mainly in the mitochondria, but there also exists an alternative synthesis route for CDP-diacylglycerol that takes place in the endoplasmic reticulum. This second route may supplement this pathway. All membrane-localized enzymes are coloured dark green in the image. First, dihydroxyacetone phosphate (or glycerone phosphate) from glycolysis is used by the cytosolic enzyme glycerol-3-phosphate dehydrogenase [NAD(+)] to synthesize sn-glycerol 3-phosphate. Second, the mitochondrial outer membrane enzyme glycerol-3-phosphate acyltransferase esterifies an acyl-group to the sn-1 position of sn-glycerol 3-phosphate to form 1-acyl-sn-glycerol 3-phosphate (lysophosphatidic acid or LPA). Third, the enzyme 1-acyl-sn-glycerol-3-phosphate acyltransferase converts LPA into phosphatidic acid (PA or 1,2-diacyl-sn-glycerol 3-phosphate) by esterifying an acyl-group to the sn-2 position of the glycerol backbone. PA is then transferred to the inner mitochondrial membrane to continue cardiolipin synthesis. Fourth, magnesium-dependent phosphatidate cytidylyltransferase catalyzes the conversion of PA into CDP-diacylglycerol. Fifth, CDP-diacylglycerol--glycerol-3-phosphate 3-phosphatidyltransferase synthesizes phosphatidylglycerophosphate (PGP). Sixth, phosphatidylglycerophosphatase and protein-tyrosine phosphatase dephosphorylates PGP to form phosphatidylglycerol (PG). Last, cardiolipin synthase catalyzes the synthesis of cardiolipin by transferring a phosphatidyl group from a second CDP-diacylglycerol to PG. It requires a divalent metal cation cofactor.

Reactions
1. NADH + Dihydroxyacetone phosphate + Hydrogen Ion => NAD + Glycerol 3-phosphate; enzyme: Glycerol-3-phosphate dehydrogenase [NAD(+)], cytoplasmic (Gpd1l)
2. Glycerol 3-phosphate + cis-Vaccenoyl-CoA => Coenzyme A + LPA(18:1(11Z)/0:0); enzyme: Glycerol-3-phosphate acyltransferase 2, mitochondrial (Gpat2)
3. Oleoyl-CoA + LPA(18:1(11Z)/0:0) => Coenzyme A + PA(18:1(11Z)/18:1(9Z)); enzyme: 1-acylglycerol-3-phosphate O-acyltransferase 1
4. Transport: PA(18:1(11Z)/18:1(9Z)) [Mitochondrial Outer Membrane] => PA(18:1(11Z)/18:1(9Z)) [Mitochondrial Inner Membrane]
5. Cytidine triphosphate + PA(18:1(11Z)/18:1(9Z)) => CDP-DG(18:1(11Z)/18:1(9Z)) + Pyrophosphate; enzyme: Phosphatidate cytidylyltransferase (Cds2); EC 2.7.7.41
6. CDP-DG(18:1(11Z)/18:1(9Z)) + Glycerol 3-phosphate => Cytidine monophosphate + PGP(18:1(11Z)/18:1(9Z)); enzyme: CDP-diacylglycerol--glycerol-3-phosphate 3-phosphatidyltransferase (Pgs1); EC 2.7.8.5
7. PGP(18:1(11Z)/18:1(9Z)) + Water => PG(18:1(11Z)/18:1(9Z)) + Phosphate; enzyme: Phosphatidylglycerophosphatase and protein-tyrosine phosphatase 1 (Ptpmt1)
8. CDP-DG(18:1(11Z)/22:5(4Z,7Z,10Z,13Z,16Z)) + PG(18:1(11Z)/18:1(9Z)) => Cytidine monophosphate + CL(18:1(11Z)/18:1(9Z)/18:1(11Z)/22:5(4Z,7Z,10Z,13Z,16Z)); enzyme: Cardiolipin synthase (CMP-forming) (Crls1)

Linked pathways
Glycolysis via Dihydroxyacetone phosphate

Proteins
Phosphatidate cytidylyltransferase (Cds2, G3V8W2); Phosphatidylglycerophosphatase and protein-tyrosine phosphatase 1 (Ptpmt1, G3V7B6); CDP-diacylglycerol--glycerol-3-phosphate 3-phosphatidyltransferase (Pgs1, D4A5W8); Cardiolipin synthase (CMP-forming) (Crls1, Q5U2V5); Glycerol-3-phosphate dehydrogenase [NAD(+)] (Gpd1l, D3ZAP9); Glycerol-3-phosphate acyltransferase 2, mitochondrial (Gpat2, D3ZI76); 1-acylglycerol-3-phosphate O-acyltransferase 1

Metabolites
CDP-DG(18:1(11Z)/18:1(9Z)); CDP-DG(18:1(11Z)/22:5(4Z,7Z,10Z,13Z,16Z)); CL(18:1(11Z)/18:1(9Z)/18:1(11Z)/22:5(4Z,7Z,10Z,13Z,16Z)); Coenzyme A; Cytidine monophosphate; Cytidine triphosphate; Dihydroxyacetone phosphate; Glycerol 3-phosphate; Hydrogen Ion; LPA(18:1(11Z)/0:0); NAD; NADH; Oleoyl-CoA; PA(18:1(11Z)/18:1(9Z)); PG(18:1(11Z)/18:1(9Z)); PGP(18:1(11Z)/18:1(9Z)); Phosphate; Pyrophosphate; Water; cis-Vaccenoyl-CoA